Organism: Saccharomyces cerevisiae S288C
Source: YMDB

Proteins
Probable 1-acyl-sn-glycerol-3-phosphate acyltransferase (SLC1, YDL052C, P33333); Glycerol-3-phosphate O-acyltransferase 1 (GPT1, YBL011W, P32784); Glycerol-3-phosphate O-acyltransferase 2 (GPT2, YKR067W, P36148); Lysophospholipid acyltransferase (ALE1, YOR175C, Q08548); CDP-diacylglycerol--glycerol-3-phosphate 3-phosphatidyltransferase (PGS1, YCL004W, P25578); Phosphatidate cytidylyltransferase (CDS1, YBR029C, P38221); Cardiolipin synthase (CRD1, YDL142C, Q07560); Lipase 5 (TGL5, YOR081C, Q12043); Lipase 4 (TGL4, YKR089C, P36165); Phosphatidylglycerophosphatase GEP4, mitochondrial (GEP4, YHR100C, P38812); Taz1p (N1NWI7); Cld1p (N1P9W4); Mitochondrial distribution and morphology protein 35 (MDM35, YKL053C-A, O60200); Mitochondrial distribution and morphology protein 10 (MDM10, YAL010C, P18409); Maintenance of mitochondrial morphology protein 1 (MMM1, YLL006W, P41800); Mitochondrial distribution and morphology protein 34 (MDM34, YGL219C, P53083); Phosphatidate cytidylyltransferase, mitochondrial (TAM41, YGR046W, P53230); Protein UPS1, mitochondrial (UPS1, YLR193C, Q05776); Lysophosphatidic acid:oleoyl-CoA acyltransferase 1 (LOA1, YPR139C, Q06508); Mitochondrial distribution and morphology protein 12 (MDM12, YOL009C, Q92328)

Metabolites
Coenzyme A; Glycerol 3-phosphate; Pyrophosphate; LPA(16:0/0:0); Cytidine triphosphate; Palmityl-CoA; Dihydroxyacetone phosphate; Cytidine monophosphate; NADPH; NADP; hexadec-2-enoyl-CoA; palmitoyl-CoA; hydron; water; phosphate; PA(16:0/16:1(9Z)); CL(15:1(9Z)/15:1(11Z)/15:1(9Z)/15:1(11Z)); 1-MLCL(0:0/16:0/16:0/16:0); 2-MLCL(16:0/16:0/16:0/0:0); CDP-DG(15:1(9Z)/15:1(11Z)); PA(15:1(9Z)/15:1(11Z)); PGP(15:1(9Z)/15:1(11Z)); PG(15:1(9Z)/15:1(11Z)); Glycerone phosphate

Reactions of these enzymes among the pathway's metabolites
1. PA(15:1(9Z)/15:1(11Z)) + Hydrogen Ion + Cytidine triphosphate => Pyrophosphate + CDP-DG(15:1(9Z)/15:1(11Z)); enzyme: Phosphatidate cytidylyltransferase (CDS1), Phosphatidate cytidylyltransferase, mitochondrial (TAM41)
2. CDP-DG(15:1(9Z)/15:1(11Z)) + Glycerol 3-phosphate => PGP(15:1(9Z)/15:1(11Z)) + Hydrogen Ion + Cytidine monophosphate; enzyme: CDP-diacylglycerol--glycerol-3-phosphate 3-phosphatidyltransferase (PGS1)
3. PGP(15:1(9Z)/15:1(11Z)) + Water => Phosphate + PG(15:1(9Z)/15:1(11Z)); enzyme: Phosphatidylglycerophosphatase GEP4, mitochondrial (GEP4)
4. PG(15:1(9Z)/15:1(11Z)) + CDP-DG(15:1(9Z)/15:1(11Z)) => Cytidine monophosphate + Hydrogen Ion + CL(15:1(9Z)/15:1(11Z)/15:1(9Z)/15:1(11Z)); enzyme: Cardiolipin synthase (CRD1)
5. CL(15:1(9Z)/15:1(11Z)/15:1(9Z)/15:1(11Z)) => 1-MLCL(0:0/16:0/16:0/16:0); enzyme: Cld1p (N1P9W4)
6. 2-MLCL(16:0/16:0/16:0/0:0) => CL(15:1(9Z)/15:1(11Z)/15:1(9Z)/15:1(11Z)); enzyme: Taz1p (N1NWI7)

Pathway: Cardiolipin Biosynthesis CL(15:1(9Z)/15:1(11Z)/15:1(9Z)/15:1(11Z)) (PW012112)